A KEGG organism pathway
Organism: Bacillus sp. BH072 (Prokaryotes > Bacteria > Bacilli > Bacillus)
Derived from the reference map by orthology, which does not show that the pathway is active here.

## Reactions
- D-Glucose 1-phosphate => dTDP-glucose. dTTP + D-Glucose 1-phosphate <=> Diphosphate + dTDP-glucose (R02328, EC 2.7.7.24). Catalysed by glucose-1-phosphate thymidylyltransferase: OY17_01205.
- dTDP-glucose => dTDP-4-oxo-6-deoxy-D-glucose. dTDP-glucose <=> dTDP-4-oxo-6-deoxy-D-glucose + H2O (R06513, EC 4.2.1.46). Catalysed by dTDP-glucose 4,6-dehydratase: OY17_01200.

This pathway is Acarbose and validamycin biosynthesis - Bacillus sp. BH072.
KEGG pathway bacb00525
Class: Metabolism > Biosynthesis of other secondary metabolites
